One subsystem of filtered-Reactions.tbl (DriesClose/Validation-PaRMMoSaHN), a genome-scale metabolic model of an organism or community that the file does not name: 4 reactions and 2 genes.

1. UDP-N-acetyl-D-glucosamine 2-epimerase, EC 5.1.3.14
   H2O + UDP-N-acetylglucosamine → UDP + N-Acetyl-D-mannosamine  (cytosol)
   Genes: MAHDIM_07225
   KEGG R00414; MetaNetX MNXR105025

2. UDP-N-acetyl-D-glucosamine 2-epimerase, EC 5.1.3.14
   UDP-N-acetylglucosamine ⇌ UDP-N-acetyl-D-mannosamine  (cytosol)
   Genes: MAHDIM_07225
   MetaNetX MNXR105024

3. N-acetyl-D-mannosamine N-acetylmannosaminohydrolase, EC 5.1.3.14
   H2O + UDP-N-acetyl-D-mannosamine → UDP + N-Acetyl-D-mannosamine  (cytosol)
   Genes: MAHDIM_07225
   MetaNetX MNXR107680

4. UDP-N-acetyl-D-glucosamine:undecaprenyl-phosphate N-acetyl-D-glucosamine phosphotransferase, EC 2.7.8.33
   UDP-N-acetylglucosamine + Undecaprenylphosphate ⇌ UMP + Undecaprenyl diphospho N-acetyl-glucosamine  (cytosol)
   Genes: MAHDIM_10180

Subsystem: Escherichia coli serotype O:85/Salmonella enterica serotype O:17 O antigen biosynthesis